Drug metabolism - cytochrome P450 in an organism or community that the file does not name
Subsystem of SR_BR_Cellulose (itsamit/BovineGut), a genome-scale metabolic model of an organism or community that the file does not name. It holds 6 reactions and 2 genes.
The model file names no subsystems; reactions are grouped by the subsystem or pathway that their identifiers have in BiGG, VMH, KEGG or MetaCyc, so a group may be only a fragment of its pathway.

1. 4-hydroxy-5-phenyltetrahydro-1,3-oxazin-2-one:NAD+ oxidoreductase, EC 1.1.1.1
   4-Hydroxy-5-phenyltetrahydro-1,3-oxazin-2-one + NAD <=> 5-Phenyl-1,3-oxazinane-2,4-dione + NADH + H+  (c0sr)
   Genes: fig|6666666.1104745.peg.243

2. alcophosphamide:NAD+ oxidoreductase, EC 1.1.1.1
   Aldophosphamide + NADH + H+ <=> Alcophosphamide + NAD  (c0sr)
   Genes: fig|6666666.1104745.peg.243

3. 2-phenyl-1,3-propanediol monocarbamate:NAD+ oxidoreductase, EC 1.1.1.1
   2-Phenyl-1,3-propanediol monocarbamate + NAD <=> 3-Carbamoyl-2-phenylpropionaldehyde + NADH + H+  (c0sr)
   Genes: fig|6666666.1104745.peg.243

4. 4-hydroxy-5-phenyltetrahydro-1,3-oxazin-2-one:NAD+ oxidoreductase, EC 1.1.1.1
   4-Hydroxy-5-phenyltetrahydro-1,3-oxazin-2-one + NAD <=> 5-Phenyl-1,3-oxazinane-2,4-dione + NADH + H+  (c0br)
   Genes: fig|6666666.1104739.peg.953

5. alcophosphamide:NAD+ oxidoreductase, EC 1.1.1.1
   Aldophosphamide + NADH + H+ <=> Alcophosphamide + NAD  (c0br)
   Genes: fig|6666666.1104739.peg.953

6. 2-phenyl-1,3-propanediol monocarbamate:NAD+ oxidoreductase, EC 1.1.1.1
   2-Phenyl-1,3-propanediol monocarbamate + NAD <=> 3-Carbamoyl-2-phenylpropionaldehyde + NADH + H+  (c0br)
   Genes: fig|6666666.1104739.peg.953